One subsystem of AGORA2 Streptococcus pneumoniae GA13455, a genome-scale metabolic model of Streptococcus pneumoniae GA13455, version 2.01: 3 reactions and 4 genes.

1. prephenate dehydrogenase, EC 1.3.1.12
   NAD+ + Prephenate -> 3-(4-hydroxyphenyl)pyruvate + CO2 + NADH  (cytosol)
   Genes: 760771.3.1276_15.peg

2. Tyrosine Transaminase, EC 2.6.1.1, 2.6.1.5, 2.6.1.57, 2.6.1.9
   2-Oxoglutarate + L-tyrosine <-> 3-(4-hydroxyphenyl)pyruvate + L-glutamate  (cytosol)
   Genes: 760771.3.1446_21.peg or 760771.3.20_18.peg

3. PrephenateNADP+ oxidoreductase(decarboxylating), EC 1.3.1.13
   NADP+ + Prephenate -> 3-(4-hydroxyphenyl)pyruvate + CO2 + NADPH  (cytosol)
   Genes: SPAR30_RS09280

Genes: 760771.3.1276_15.peg, SPAR30_RS09280, 760771.3.1446_21.peg, 760771.3.20_18.peg

Subsystem: Tyrosine metabolism